One subsystem of . (ModelSEED/MicrobiomeNotebooks), a genome-scale metabolic model of Faecalibacterium prausnitzii: 38 reactions and 17 genes.
The model file names no subsystems; reactions are grouped by the subsystem or pathway that their identifiers have in BiGG, VMH, KEGG or MetaCyc, so a group may be only a fragment of its pathway.

1. (3R)-3-Hydroxybutanoyl-[acyl-carrier-protein] hydro-lyase, EC 2.3.1.85, 2.3.1.86, 4.2.1.58
   (R)-3-Hydroxyoctanoyl-[acyl-carrier protein] ⇌ H2O + (2E)-Octenoyl-[acp]  (cytosol)
   Genes: FNMBCG_12535

2. Octanoyl-[acyl-carrier protein]:malonyl-CoA C-acyltransferase(decarboxylating, oxoacyl- and enoyl-reducing), EC 1.3.1.9, 2.3.1.86
   NADH + H+ + (2E)-Octenoyl-[acp] → NAD + Octanoyl-ACP  (cytosol)
   Genes: FNMBCG_12560

3. fatty-acyl-ACP hydrolase, EC 3.1.2.-, 3.1.2.14
   H2O + Octanoyl-ACP → H+ + octanoate + ACP  (cytosol)
   Genes: FNMBCG_07220

4. [Acyl-carrier-protein] acetyltransferase
   CoA + H+ + hexadecanoyl-acp ⇌ Palmitoyl-CoA + ACP  (cytosol)
   Genes: FNMBCG_12550

5. Malonyl-CoA:[acyl-carrier-protein] S-malonyltransferase, EC 2.3.1.39, 2.3.1.85, 2.3.1.86
   H+ + Malonyl-CoA + ACP ⇌ CoA + Malonyl-acyl-carrierprotein-  (cytosol)
   Genes: (FNMBCG_05325 or FNMBCG_11880 or FNMBCG_12580) and FNMBCG_12550

6. butyryl-[acyl-carrier protein]:malonyl-[acyl-carrier-protein] C-acyltransferase (decarboxylating), EC 2.3.1.179, 2.3.1.180, 2.3.1.41
   Butyryl-ACP + Malonyl-acyl-carrierprotein- → CO2 + 3-Oxohexanoyl-[acp] + ACP  (cytosol)
   Genes: FNMBCG_12565 or FNMBCG_12540

7. (3R)-3-Hydroxyhexanoyl-[acyl-carrier-protein]:NADP+ oxidoreductase, EC 1.1.1.100, 2.3.1.85, 2.3.1.86
   NADP + D-3-Hydroxyhexanoyl-[acp] ⇌ NADPH + 3-Oxohexanoyl-[acp]  (cytosol)
   Genes: FNMBCG_12545 or FNMBCG_12545

8. acetyl-CoA:[acyl-carrier-protein] S-acetyltransferase, EC 2.3.1.179, 2.3.1.180, 2.3.1.38
   Acetyl-CoA + ACP ⇌ CoA + Acetyl-ACP  (cytosol)
   Genes: FNMBCG_05325 or FNMBCG_11880 or FNMBCG_12580

9. Acyl-[acyl-carrier-protein]:malonyl-[acyl-carrier-protein] C-acyltransferase (decarboxylating), EC 2.3.1.179, 2.3.1.180, 2.3.1.41
   Malonyl-acyl-carrierprotein- + Acetyl-ACP → CO2 + Acetoacetyl-ACP + ACP  (cytosol)
   Genes: FNMBCG_12565 or FNMBCG_12540

10. (3R)-3-Hydroxybutanoyl-[acyl-carrier protein]:NADP+ oxidoreductase, EC 1.1.1.100, 2.3.1.85, 2.3.1.86
   NADP + (R)-3-Hydroxybutanoyl-[acyl-carrier protein] ⇌ NADPH + Acetoacetyl-ACP  (cytosol)
   Genes: FNMBCG_12545 or FNMBCG_12545

11. hexanoyl-[acyl-carrier protein]:malonyl-[acyl-carrier-protein] C-acyltransferase (decarboxylating), EC 2.3.1.179, 2.3.1.180, 2.3.1.41
   H+ + Hexanoyl-ACP + Malonyl-acyl-carrierprotein- → CO2 + 3-oxooctanoyl-acp + ACP  (cytosol)
   Genes: FNMBCG_12565 or FNMBCG_12540

12. (3R)-3-Hydroxyoctanoyl-[acyl-carrier-protein]:NADP+ oxidoreductase, EC 1.1.1.100, 2.3.1.85, 2.3.1.86
   NADP + (R)-3-Hydroxyoctanoyl-[acyl-carrier protein] ⇌ NADPH + H+ + 3-oxooctanoyl-acp  (cytosol)
   Genes: FNMBCG_12545 or FNMBCG_12545

13. FabH, EC 2.3.1.180
   Acetyl-CoA + Malonyl-acyl-carrierprotein- → CoA + CO2 + Acetoacetyl-ACP  (cytosol)
   Genes: FNMBCG_12565

14. Decanoyl-[acyl-carrier protein]:malonyl-[acyl-carrier-protein] C-acyltransferase (decarboxylating), EC 2.3.1.179, 2.3.1.180, 2.3.1.41
   Decanoyl-ACP + Malonyl-acyl-carrierprotein- → CO2 + 3-oxododecanoyl-acp + ACP  (cytosol)
   Genes: FNMBCG_12565 or FNMBCG_12540

15. (3R)-3-Hydroxydodecanoyl-[acyl-carrier-protein]:NADP+ oxidoreductase, EC 1.1.1.100, 2.3.1.85, 2.3.1.86
   NADP + D-3-Hydroxydodecanoyl-[acp] ⇌ NADPH + 3-oxododecanoyl-acp  (cytosol)
   Genes: FNMBCG_12545 or FNMBCG_12545

16. dodecanoyl-[acyl-carrier-protein]:malonyl-[acyl-carrier-protein] C-acyltransferase (decarboxylating), EC 2.3.1.179, 2.3.1.180, 2.3.1.41
   Dodecanoyl-ACP + Malonyl-acyl-carrierprotein- → CO2 + 3-oxotetradecanoyl-acp + ACP  (cytosol)
   Genes: FNMBCG_12565 or FNMBCG_12540

17. (3R)-3-Hydroxytetradecanoyl-[acyl-carrier-protein]:NADP+ oxidoreductase, EC 1.1.1.100, 2.3.1.85, 2.3.1.86
   NADP + HMA ⇌ NADPH + 3-oxotetradecanoyl-acp  (cytosol)
   Genes: FNMBCG_12545 or FNMBCG_12545

18. Tetradecanoyl-[acyl-carrier protein]:malonyl-[acyl-carrier-protein] C-acyltransferase (decarboxylating), EC 2.3.1.179, 2.3.1.180, 2.3.1.41
   Myristoyl-ACP + Malonyl-acyl-carrierprotein- → CO2 + 3-oxohexadecanoyl-acp + ACP  (cytosol)
   Genes: FNMBCG_12565 or FNMBCG_12540

19. (3R)-3-Hydroxypalmitoyl-[acyl-carrier-protein]:NADP+ oxidoreductase, EC 1.1.1.100, 2.3.1.85, 2.3.1.86
   NADP + R-3-hydroxypalmitoyl-acyl-carrierprotein- ⇌ NADPH + 3-oxohexadecanoyl-acp  (cytosol)
   Genes: FNMBCG_12545 or FNMBCG_12545

20. Octanoyl-[acyl-carrier protein]:malonyl-[acyl-carrier-protein] C-acyltransferase (decarboxylating), EC 2.3.1.179, 2.3.1.180, 2.3.1.41
   Octanoyl-ACP + Malonyl-acyl-carrierprotein- → CO2 + 3-oxodecanoyl-acp + ACP  (cytosol)
   Genes: FNMBCG_12565 or FNMBCG_12540

21. (3R)-3-Hydroxydecanoyl-[acyl-carrier-protein]:NADP+ oxidoreductase, EC 1.1.1.100, 2.3.1.85, 2.3.1.86
   NADP + (R)-3-Hydroxydecanoyl-[acyl-carrier protein] ⇌ NADPH + H+ + 3-oxodecanoyl-acp  (cytosol)
   Genes: FNMBCG_12545 or FNMBCG_12545

22. (3R)-3-Hydroxybutanoyl-[acyl-carrier-protein] hydro-lyase, EC 4.2.1.58
   (R)-3-Hydroxybutanoyl-[acyl-carrier protein] ⇌ H2O + But-2-enoyl-[acyl-carrier protein]  (cytosol)
   Genes: FNMBCG_12535

23. Butyryl-[acyl-carrier protein]:malonyl-CoA C-acyltransferase(decarboxylating, oxoacyl- and enoyl-reducing), EC 1.3.1.9, 2.3.1.86
   NADH + 2 H+ + But-2-enoyl-[acyl-carrier protein] → NAD + Butyryl-ACP  (cytosol)
   Genes: FNMBCG_12560

24. (3R)-3-Hydroxypalmitoyl-[acyl-carrier-protein] hydro-lyase, EC 2.3.1.85, 2.3.1.86, 4.2.1.59
   HMA ⇌ H2O + (2E)-Tetradecenoyl-[acp]  (cytosol)
   Genes: FNMBCG_12535

25. Tetradecanoyl-[acyl-carrier protein]:malonyl-CoA C-acyltransferase(decarboxylating, oxoacyl- and enoyl-reducing), EC 1.3.1.9, 2.3.1.86
   NADH + 2 H+ + (2E)-Tetradecenoyl-[acp] → NAD + Myristoyl-ACP  (cytosol)
   Genes: FNMBCG_12560

26. (3R)-3-Hydroxybutanoyl-[acyl-carrier-protein] hydro-lyase, EC 2.3.1.85, 2.3.1.86, 4.2.1.58
   D-3-Hydroxyhexanoyl-[acp] ⇌ H2O + (2E)-Hexenoyl-[acp]  (cytosol)
   Genes: FNMBCG_12535

27. Hexanoyl-[acyl-carrier protein]:malonyl-CoA C-acyltransferase(decarboxylating, oxoacyl- and enoyl-reducing), EC 1.3.1.9, 2.3.1.86
   NADH + H+ + (2E)-Hexenoyl-[acp] → NAD + Hexanoyl-ACP  (cytosol)
   Genes: FNMBCG_12560

28. (3R)-3-Hydroxybutanoyl-[acyl-carrier-protein] hydro-lyase, EC 2.3.1.85, 2.3.1.86, 4.2.1.58
   D-3-Hydroxydodecanoyl-[acp] ⇌ H2O + (2E)-Dodecenoyl-[acp]  (cytosol)
   Genes: FNMBCG_12535

29. Dodecanoyl-[acyl-carrier protein]:malonyl-CoA C-acyltransferase(decarboxylating, oxoacyl- and enoyl-reducing), EC 1.3.1.9, 2.3.1.86
   NADH + 2 H+ + (2E)-Dodecenoyl-[acp] → NAD + Dodecanoyl-ACP  (cytosol)
   Genes: FNMBCG_12560

30. Dodecanoyl-[acyl-carrier-protein] hydrolase, EC 3.1.2.14, 3.1.2.21
   H2O + Dodecanoyl-ACP → H+ + ddca + ACP  (cytosol)
   Genes: FNMBCG_07220

31. Acetyl-CoA:carbon-dioxide ligase (ADP-forming), EC 6.4.1.2
   ATP + Acetyl-CoA + H2CO3 → ADP + Phosphate + H+ + Malonyl-CoA  (cytosol)
   Genes: FNMBCG_06815 or FNMBCG_06810 or FNMBCG_12570 or FNMBCG_06810 or FNMBCG_12575

32. (3R)-3-Hydroxypalmitoyl-[acyl-carrier-protein] hydro-lyase, EC 2.3.1.85, 2.3.1.86, 4.2.1.61
   R-3-hydroxypalmitoyl-acyl-carrierprotein- ⇌ H2O + (2E)-Hexadecenoyl-[acp]  (cytosol)
   Genes: FNMBCG_12535

33. Hexadecanoyl-[acyl-carrier protein]:malonyl-CoA C-acyltransferase(decarboxylating, oxoacyl- and enoyl-reducing), EC 1.3.1.9, 2.3.1.86
   NADH + H+ + (2E)-Hexadecenoyl-[acp] → NAD + hexadecanoyl-acp  (cytosol)
   Genes: FNMBCG_12560

34. Oleoyl-[acyl-carrier-protein] hydrolase, EC 2.3.1.85, 3.1.2.14
   H2O + hexadecanoyl-acp → Palmitate + ACP  (cytosol)
   Genes: FNMBCG_07220

35. Palmitate:CoA ligase (AMP-forming), EC 6.2.1.3
   ATP + CoA + Palmitate → PPi + AMP + H+ + Palmitoyl-CoA  (cytosol)
   Genes: FNMBCG_11725 or FNMBCG_11885 or FNMBCG_11890

36. (3R)-3-Hydroxybutanoyl-[acyl-carrier-protein] hydro-lyase, EC 2.3.1.85, 2.3.1.86, 4.2.1.58
   (R)-3-Hydroxydecanoyl-[acyl-carrier protein] ⇌ H2O + H+ + (2E)-Decenoyl-[acp]  (cytosol)
   Genes: FNMBCG_12535

37. Decanoyl-[acyl-carrier protein]:malonyl-CoA C-acyltransferase(decarboxylating, oxoacyl- and enoyl-reducing), EC 1.3.1.9, 2.3.1.86
   NADH + 2 H+ + (2E)-Decenoyl-[acp] → NAD + Decanoyl-ACP  (cytosol)
   Genes: FNMBCG_12560

38. fatty-acyl-ACP hydrolase, EC 3.1.2.-, 3.1.2.14
   H2O + Decanoyl-ACP → H+ + Decanoate + ACP  (cytosol)
   Genes: FNMBCG_07220

Subsystem: Fatty acid biosynthesis